AGORA2 Enterococcus faecium UAA1280: genome-scale metabolic model of Enterococcus faecium UAA1280 (version 2.01)
AGORA2 reconstructs the metabolism of human-associated microbes: drafts from KBase/ModelSEED refined with the DEMETER pipeline (Heinken et al. 2023, PMID 36658342).

The model has 1080 reactions, 957 metabolites and 770 genes. Metabolites by compartment: cytosol 808, extracellular space 149.

Subsystems (reactions, genes):
- Exchange/demand reaction: 162, 114
- Transport, extracellular: 158, 194
- Glycerophospholipid metabolism: 112, 20
- Fatty acid synthesis: 101, 7
- Cell wall biosynthesis: 63, 26
- Nucleotide interconversion: 57, 32
- Glycolysis/gluconeogenesis: 29, 41
- Pentose phosphate pathway: 24, 23
- Pyrimidine synthesis: 22, 15
- Ubiquinone and other terpenoid-quinone biosynthesis: 19, 2
- Pyruvate metabolism: 18, 20
- Peptide metabolism: 18, 3
- Arginine and proline metabolism: 13, 19
- Pentose and glucuronate interconversions: 12, 18
- Aminosugar metabolism: 12, 16
- Methionine and cysteine metabolism: 12, 17
- Terpenoid backbone biosynthesis: 12, 6
- Fructose and mannose metabolism: 12, 12
- Purine synthesis: 11, 12
- Phenylalanine metabolism: 11, 12
- Folate metabolism: 11, 12
- NAD metabolism: 10, 8
- CoA synthesis: 9, 8
- Starch and sucrose metabolism: 9, 13
- Glycine, serine, alanine, and threonine metabolism: 8, 8
- Thiamine metabolism: 8, 12
- Lysine metabolism: 7, 6
- Purine catabolism: 7, 6
- Valine, leucine, and isoleucine metabolism: 7, 4
- Pyrimidine catabolism: 7, 7
- Galactose metabolism: 7, 12
- Vitamin B12 metabolism: 6, 0
- Alanine and aspartate metabolism: 6, 7
- Reactions with no subsystem: 6, 6
- Plant polysaccharide degradation: 6, 1
- Tyrosine metabolism: 5, 6
- Glutamate metabolism: 5, 6
- Squalene and cholesterol synthesis: 5, 5
- Citric acid cycle: 5, 4
- Propanoate metabolism: 4, 4
- Nucleotide salvage pathway: 4, 4
- Glutathione metabolism: 4, 5
- Drug metabolism: 4, 3
- Cholesterol metabolism: 4, 4
- Vitamin B6 metabolism: 4, 5
- Vitamin B2 metabolism: 4, 5
- Bile acid metabolism: 4, 1
- Glyoxylate and dicarboxylate metabolism: 3, 2
- Inositol phosphate metabolism: 3, 1
- ROS detoxification: 3, 3
- Benzoate degradation: 2, 2
- Butanoate metabolism: 2, 1
- Fatty acid oxidation: 2, 4
- Nucleotide sugar metabolism: 2, 3
- Urea cycle: 2, 1
- Others: 2, 5
- Phosphonate and phosphinate metabolism: 1, 1
- Ascorbate and aldarate metabolism: 1, 1
- Biotin metabolism: 1, 3
- Heme synthesis: 1, 1
- Heparan sulfate degradation: 1, 3
- tRNA Charging: 1, 1
- Miscellaneous: 1, 0
- Selenoamino acid metabolism: 1, 1
- Biosynthesis of siderophore group nonribosomal peptides: 1, 2
- Aminophosphonate metabolism: 1, 1
- Oxidative phosphorylation: 1, 1
- Lipoate metabolism: 1, 1
- Lipopolysaccharide biosynthesis: 1, 1
- Sulfur metabolism: 1, 2
- Unassigned: 1, 2